Fructose and mannose metabolism in Subdoligranulum variabile DSM 15176
Subsystem of Subdoligranulum_variabile_DSM_15176_fna_assembly_RAST_fbamodel_SEED_model (hzauzqy/Exogenous-Nutrients), a genome-scale metabolic model of Subdoligranulum variabile DSM 15176. It holds 7 reactions and 9 genes.
The model file names no subsystems; reactions are grouped by the subsystem or pathway that their identifiers have in BiGG, VMH, KEGG or MetaCyc, so a group may be only a fragment of its pathway.

1. D-Fructose 1-phosphate D-glyceraldehyde-3-phosphate-lyase, EC 4.1.2.13
   D-fructose-1-phosphate <=> Glycerone-phosphate + D-Glyceraldehyde  (cytosol_0)
   Genes: COBRAProtein35 [Subdoligranulum_variabile_DSM_15176.fna_assembly.RAST.CDS.1439] or COBRAProtein36 [Subdoligranulum_variabile_DSM_15176.fna_assembly.RAST.CDS.3083]

2. L-Rhamnulose-1-phosphate lactaldehyde-lyase, EC 4.1.2.19
   L-Rhamnulose 1-phosphate <=> Glycerone-phosphate + L-Lactaldehyde  (cytosol_0)
   Genes: COBRAProtein635 [Subdoligranulum_variabile_DSM_15176.fna_assembly.RAST.CDS.1631]

3. GDP mannose 4 6 hydro lyase GDP 4 dehydro 6 deoxy D mannose forming, EC 4.2.1.47
   GDP-mannose => H2O + GDP-4-dehydro-D-rhamnose  (cytosol_0)
   Genes: COBRAProtein127 [Subdoligranulum_variabile_DSM_15176.fna_assembly.RAST.CDS.1693]

4. GDP-L-fucose:NADP+ 4-oxidoreductase (3,5-epimerizing), EC 1.1.1.271
   NADP + GDP-L-fucose <=> H+ + NADPH + GDP-4-dehydro-D-rhamnose  (cytosol_0)
   Genes: COBRAProtein517 [Subdoligranulum_variabile_DSM_15176.fna_assembly.RAST.CDS.1694]

5. ATP:D-fructose-1-phosphate 6-phosphotransferase, EC 2.7.1.56
   ATP + D-fructose-1-phosphate => H+ + ADP + D-fructose-1,6-bisphosphate  (cytosol_0)
   Genes: COBRAProtein271 [Subdoligranulum_variabile_DSM_15176.fna_assembly.RAST.CDS.2025]

6. ATP:L-rhamnulose 1-phosphotransferase, EC 2.7.1.5
   ATP + L-Rhamnulose => H+ + ADP + L-Rhamnulose 1-phosphate  (cytosol_0)
   Genes: COBRAProtein337 [Subdoligranulum_variabile_DSM_15176.fna_assembly.RAST.CDS.1629]

7. D-Mannose 6-phosphate 1,6-phosphomutase, EC 5.4.2.8
   D-mannose-6-phosphate <=> D-Mannose1-phosphate  (cytosol_0)
   Genes: COBRAProtein640 [Subdoligranulum_variabile_DSM_15176.fna_assembly.RAST.CDS.820] or COBRAProtein639 [Subdoligranulum_variabile_DSM_15176.fna_assembly.RAST.CDS.2297]

Genes: COBRAProtein35, COBRAProtein36, COBRAProtein127, COBRAProtein271, COBRAProtein337, COBRAProtein517, COBRAProtein635, COBRAProtein640, COBRAProtein639